One subsystem of ecModel_batch (SysBioChalmers/EnzymeConstrained_humanModels), a genome-scale metabolic model of Homo sapiens: 376 reactions and 368 genes (part 2 of 2).

177. (No90)
   pmet_HMR_9577 [cytosol] + 2.1368e-06 prot_P10644 [extracellular] → ADP [cytosol] + phosphoprotein [cytosol]
   Genes: PRKAR1A

178. (No91)
   pmet_HMR_9577 [cytosol] + 0.00028345 prot_P53779 [extracellular] → ADP [cytosol] + phosphoprotein [cytosol]
   Genes: MAPK10

179. (No92)
   pmet_HMR_9577 [cytosol] + 1.7361 prot_Q9H422 [extracellular] → ADP [cytosol] + phosphoprotein [cytosol]
   Genes: HIPK3

180. (No93)
   pmet_HMR_9577 [cytosol] + 2.8058e-05 prot_Q96RR4 [extracellular] → ADP [cytosol] + phosphoprotein [cytosol]
   Genes: CAMKK2

181. (No94)
   pmet_HMR_9577 [cytosol] + 0.00028345 prot_Q16539 [extracellular] → ADP [cytosol] + phosphoprotein [cytosol]
   Genes: MAPK14

182. (No95)
   pmet_HMR_9577 [cytosol] + 1.7361 prot_Q15208 [extracellular] → ADP [cytosol] + phosphoprotein [cytosol]
   Genes: STK38

183. (No96)
   pmet_HMR_9577 [cytosol] + 1.7361 prot_Q9UPZ9 [extracellular] → ADP [cytosol] + phosphoprotein [cytosol]
   Genes: CILK1

184. (No97)
   pmet_HMR_9577 [cytosol] + 1.7361 prot_Q13523 [extracellular] → ADP [cytosol] + phosphoprotein [cytosol]
   Genes: PRP4K

185. (No98)
   5.291e-05 prot_P33981 [extracellular] + pmet_HMR_9577 [cytosol] → ADP [cytosol] + phosphoprotein [cytosol]
   Genes: TTK

186. (No99)
   pmet_HMR_9577 [cytosol] + 2.1368e-06 prot_Q9Y5P4 [extracellular] → ADP [cytosol] + phosphoprotein [cytosol]
   Genes: CERT1

187. (No100)
   5.291e-05 prot_Q9HAZ1 [extracellular] + pmet_HMR_9577 [cytosol] → ADP [cytosol] + phosphoprotein [cytosol]
   Genes: CLK4

188. (No101)
   pmet_HMR_9577 [cytosol] + 1.7361 prot_P48729 [extracellular] → ADP [cytosol] + phosphoprotein [cytosol]
   Genes: CSNK1A1

189. (No102)
   pmet_HMR_9577 [cytosol] + 2.1368e-06 prot_P13861 [extracellular] → ADP [cytosol] + phosphoprotein [cytosol]
   Genes: PRKAR2A

190. (No103)
   pmet_HMR_9577 [cytosol] + 1.7361 prot_Q8NG66 [extracellular] → ADP [cytosol] + phosphoprotein [cytosol]
   Genes: NEK11

191. (No104)
   pmet_HMR_9577 [cytosol] + 1.7361 prot_Q16644 [extracellular] → ADP [cytosol] + phosphoprotein [cytosol]
   Genes: MAPKAPK3

192. (No105)
   pmet_HMR_9577 [cytosol] + 2.8058e-05 prot_Q13705 [extracellular] → ADP [cytosol] + phosphoprotein [cytosol]
   Genes: ACVR2B

193. (No106)
   pmet_HMR_9577 [cytosol] + 1.7361 prot_P51957 [extracellular] → ADP [cytosol] + phosphoprotein [cytosol]
   Genes: NEK4

194. (No107)
   pmet_HMR_9577 [cytosol] + 2.8058e-05 prot_Q04771 [extracellular] → ADP [cytosol] + phosphoprotein [cytosol]
   Genes: ACVR1

195. (No108)
   pmet_HMR_9577 [cytosol] + 5.0505e-06 prot_O75716 [extracellular] → ADP [cytosol] + phosphoprotein [cytosol]
   Genes: STK16

196. (No109)
   pmet_HMR_9577 [cytosol] + 1.7361 prot_Q96RG2 [extracellular] → ADP [cytosol] + phosphoprotein [cytosol]
   Genes: PASK

197. (No110)
   pmet_HMR_9577 [cytosol] + 1.7361 prot_O00506 [extracellular] → ADP [cytosol] + phosphoprotein [cytosol]
   Genes: STK25

198. (No111)
   pmet_HMR_9577 [cytosol] + 2.8058e-05 prot_O94806 [extracellular] → ADP [cytosol] + phosphoprotein [cytosol]
   Genes: PRKD3

199. (No112)
   pmet_HMR_9577 [cytosol] + 1.7361 prot_Q2M2I8 [extracellular] → ADP [cytosol] + phosphoprotein [cytosol]
   Genes: AAK1

200. (No113)
   pmet_HMR_9577 [cytosol] + 1.7361 prot_Q9Y243 [extracellular] → ADP [cytosol] + phosphoprotein [cytosol]
   Genes: AKT3

201. (No114)
   pmet_HMR_9577 [cytosol] + 0.00099206 prot_Q07002 [extracellular] → ADP [cytosol] + phosphoprotein [cytosol]
   Genes: CDK18

202. (No115)
   pmet_HMR_9577 [cytosol] + 1.7361 prot_P51955 [extracellular] → ADP [cytosol] + phosphoprotein [cytosol]
   Genes: NEK2

203. (No116)
   pmet_HMR_9577 [cytosol] + 1.7361 prot_Q15418 [extracellular] → ADP [cytosol] + phosphoprotein [cytosol]
   Genes: RPS6KA1

204. (No117)
   pmet_HMR_9577 [cytosol] + 1.7361 prot_Q15831 [extracellular] → ADP [cytosol] + phosphoprotein [cytosol]
   Genes: STK11

205. (No118)
   pmet_HMR_9577 [cytosol] + 1.7361 prot_O00141 [extracellular] → ADP [cytosol] + phosphoprotein [cytosol]
   Genes: SGK1

206. (No119)
   pmet_HMR_9577 [cytosol] + 1.7361 prot_Q9HC98 [extracellular] → ADP [cytosol] + phosphoprotein [cytosol]
   Genes: NEK6

207. (No120)
   pmet_HMR_9577 [cytosol] + 1.7361 prot_Q8TD19 [extracellular] → ADP [cytosol] + phosphoprotein [cytosol]
   Genes: NEK9

208. (No121)
   pmet_HMR_9577 [cytosol] + 1.7361 prot_Q96GX5 [extracellular] → ADP [cytosol] + phosphoprotein [cytosol]
   Genes: MASTL

209. (No122)
   pmet_HMR_9577 [cytosol] + 2.8058e-05 prot_P27037 [extracellular] → ADP [cytosol] + phosphoprotein [cytosol]
   Genes: ACVR2A

210. (No123)
   pmet_HMR_9577 [cytosol] + 1.7361 prot_O14578 [extracellular] → ADP [cytosol] + phosphoprotein [cytosol]
   Genes: CIT

211. (No124)
   pmet_HMR_9577 [cytosol] + 2.8058e-05 prot_Q16512 [extracellular] → ADP [cytosol] + phosphoprotein [cytosol]
   Genes: PKN1

212. (No125)
   pmet_HMR_9577 [cytosol] + 0.00099206 prot_P24941 [extracellular] → ADP [cytosol] + phosphoprotein [cytosol]
   Genes: CDK2

213. (No126)
   pmet_HMR_9577 [cytosol] + 1.7361 prot_Q9BRS2 [extracellular] → ADP [cytosol] + phosphoprotein [cytosol]
   Genes: RIOK1

214. (No127)
   pmet_HMR_9577 [cytosol] + 2.1368e-06 prot_P35269 [extracellular] → ADP [cytosol] + phosphoprotein [cytosol]
   Genes: GTF2F1

215. (No128)
   pmet_HMR_9577 [cytosol] + 1.7361 prot_Q8TDR2 [extracellular] → ADP [cytosol] + phosphoprotein [cytosol]
   Genes: STK35

216. (No129)
   0.003268 prot_P36507 [extracellular] + pmet_HMR_9577 [cytosol] → ADP [cytosol] + phosphoprotein [cytosol]
   Genes: MAP2K2

217. (No130)
   5.291e-05 prot_Q92630 [extracellular] + pmet_HMR_9577 [cytosol] → ADP [cytosol] + phosphoprotein [cytosol]
   Genes: DYRK2

218. (No131)
   pmet_HMR_9577 [cytosol] + 1.7361 prot_Q99640 [extracellular] → ADP [cytosol] + phosphoprotein [cytosol]
   Genes: PKMYT1

219. (No132)
   pmet_HMR_9577 [cytosol] + 1.7361 prot_Q9P2K8 [extracellular] → ADP [cytosol] + phosphoprotein [cytosol]
   Genes: EIF2AK4

220. (No133)
   pmet_HMR_9577 [cytosol] + 2.1368e-06 prot_P14314 [extracellular] → ADP [cytosol] + phosphoprotein [cytosol]
   Genes: PRKCSH

221. (No134)
   pmet_HMR_9577 [cytosol] + 1.7361 prot_Q9BYT3 [extracellular] → ADP [cytosol] + phosphoprotein [cytosol]
   Genes: STK33

222. (No135)
   pmet_HMR_9577 [cytosol] + 1.7361 prot_O96013 [extracellular] → ADP [cytosol] + phosphoprotein [cytosol]
   Genes: PAK4

223. (No136)
   pmet_HMR_9577 [cytosol] + 0.0010684 prot_Q02779 [extracellular] → ADP [cytosol] + phosphoprotein [cytosol]
   Genes: MAP3K10

224. (No137)
   pmet_HMR_9577 [cytosol] + 1.7361 prot_O95835 [extracellular] → ADP [cytosol] + phosphoprotein [cytosol]
   Genes: LATS1

225. (No138)
   pmet_HMR_9577 [cytosol] + 2.1368e-06 prot_O43741 [extracellular] → ADP [cytosol] + phosphoprotein [cytosol]
   Genes: PRKAB2

226. (No139)
   pmet_HMR_9577 [cytosol] + 1.7361 prot_Q13131 [extracellular] → ADP [cytosol] + phosphoprotein [cytosol]
   Genes: PRKAA1

227. (No140)
   pmet_HMR_9577 [cytosol] + 5.291e-05 prot_Q6XUX3 [extracellular] → ADP [cytosol] + phosphoprotein [cytosol]
   Genes: DSTYK

228. (No141)
   pmet_HMR_9577 [cytosol] + 1.7361 prot_O15075 [extracellular] → ADP [cytosol] + phosphoprotein [cytosol]
   Genes: DCLK1

229. (No142)
   pmet_HMR_9577 [cytosol] + 1.7361 prot_P78368 [extracellular] → ADP [cytosol] + phosphoprotein [cytosol]
   Genes: CSNK1G2

230. (No143)
   pmet_HMR_9577 [cytosol] + 0.00099206 prot_P50613 [extracellular] → ADP [cytosol] + phosphoprotein [cytosol]
   Genes: CDK7

231. (No144)
   pmet_HMR_9577 [cytosol] + 2.1368e-06 prot_O43187 [extracellular] → ADP [cytosol] + phosphoprotein [cytosol]
   Genes: IRAK2

232. (No145)
   pmet_HMR_9577 [cytosol] + 2.8058e-05 prot_Q14012 [extracellular] → ADP [cytosol] + phosphoprotein [cytosol]
   Genes: CAMK1

233. (No146)
   pmet_HMR_9577 [cytosol] + 1.7361 prot_O75116 [extracellular] → ADP [cytosol] + phosphoprotein [cytosol]
   Genes: ROCK2

234. (No147)
   pmet_HMR_9577 [cytosol] + 1.7361 prot_Q9P289 [extracellular] → ADP [cytosol] + phosphoprotein [cytosol]
   Genes: STK26

235. (No148)
   pmet_HMR_9577 [cytosol] + 1.7361 prot_Q9H2K8 [extracellular] → ADP [cytosol] + phosphoprotein [cytosol]
   Genes: TAOK3

236. (No149)
   pmet_HMR_9577 [cytosol] + 1.7361 prot_P78362 [extracellular] → ADP [cytosol] + phosphoprotein [cytosol]
   Genes: SRPK2

237. (No150)
   pmet_HMR_9577 [cytosol] + 0.0010684 prot_O43318 [extracellular] → ADP [cytosol] + phosphoprotein [cytosol]
   Genes: MAP3K7

238. (No151)
   pmet_HMR_9577 [cytosol] + 0.00099206 prot_P11802 [extracellular] → ADP [cytosol] + phosphoprotein [cytosol]
   Genes: CDK4

239. (No152)
   pmet_HMR_9577 [cytosol] + 2.8058e-05 prot_P36896 [extracellular] → ADP [cytosol] + phosphoprotein [cytosol]
   Genes: ACVR1B

240. (No153)
   pmet_HMR_9577 [cytosol] + 1.7361 prot_P51956 [extracellular] → ADP [cytosol] + phosphoprotein [cytosol]
   Genes: NEK3

241. (No154)
   pmet_HMR_9577 [cytosol] + 1.7361 prot_Q96S38 [extracellular] → ADP [cytosol] + phosphoprotein [cytosol]
   Genes: RPS6KC1

242. (No155)
   pmet_HMR_9577 [cytosol] + 0.00099206 prot_P50750 [extracellular] → ADP [cytosol] + phosphoprotein [cytosol]
   Genes: CDK9

243. (No156)
   pmet_HMR_9577 [cytosol] + 2.1368e-06 prot_O43172 [extracellular] → ADP [cytosol] + phosphoprotein [cytosol]
   Genes: PRPF4

244. (No157)
   pmet_HMR_9577 [cytosol] + 1.7361 prot_P11309 [extracellular] → ADP [cytosol] + phosphoprotein [cytosol]
   Genes: PIM1

245. (No158)
   pmet_HMR_9577 [cytosol] + 1.7361 prot_Q13546 [extracellular] → ADP [cytosol] + phosphoprotein [cytosol]
   Genes: RIPK1

246. (No159)
   pmet_HMR_9577 [cytosol] + 1.7361 prot_Q96PY6 [extracellular] → ADP [cytosol] + phosphoprotein [cytosol]
   Genes: NEK1

247. (No160)
   0.003268 prot_Q13163 [extracellular] + pmet_HMR_9577 [cytosol] → ADP [cytosol] + phosphoprotein [cytosol]
   Genes: MAP2K5

248. (No161)
   pmet_HMR_9577 [cytosol] + 0.00099206 prot_Q96Q40 [extracellular] → ADP [cytosol] + phosphoprotein [cytosol]
   Genes: CDK15

249. (No162)
   pmet_HMR_9577 [cytosol] + 2.8058e-05 prot_O00238 [extracellular] → ADP [cytosol] + phosphoprotein [cytosol]
   Genes: BMPR1B

250. (No163)
   pmet_HMR_9577 [cytosol] + 1.7361 prot_Q9NSY1 [extracellular] → ADP [cytosol] + phosphoprotein [cytosol]
   Genes: BMP2K

251. (No164)
   pmet_HMR_9577 [cytosol] + 0.0010684 prot_Q12852 [extracellular] → ADP [cytosol] + phosphoprotein [cytosol]
   Genes: MAP3K12

252. (No165)
   pmet_HMR_9577 [cytosol] + 1.7361 prot_Q6PHR2 [extracellular] → ADP [cytosol] + phosphoprotein [cytosol]
   Genes: ULK3

253. (No166)
   pmet_HMR_9577 [cytosol] + 1.7361 prot_O15530 [extracellular] → ADP [cytosol] + phosphoprotein [cytosol]
   Genes: PDPK1

254. (No167)
   pmet_HMR_9577 [cytosol] + 1.7361 prot_Q8N4C8 [extracellular] → ADP [cytosol] + phosphoprotein [cytosol]
   Genes: MINK1

255. (No168)
   pmet_HMR_9577 [cytosol] + 1.7361 prot_P48730 [extracellular] → ADP [cytosol] + phosphoprotein [cytosol]
   Genes: CSNK1D

256. (No169)
   pmet_HMR_9577 [cytosol] + 1.7361 prot_P31749 [extracellular] → ADP [cytosol] + phosphoprotein [cytosol]
   Genes: AKT1

257. (No170)
   pmet_HMR_9577 [cytosol] + 0.020042 prot_O00444 [extracellular] → ADP [cytosol] + phosphoprotein [cytosol]
   Genes: PLK4

258. (No171)
   pmet_HMR_9577 [cytosol] + 0.0010684 prot_O95382 [extracellular] → ADP [cytosol] + phosphoprotein [cytosol]
   Genes: MAP3K6

259. (No172)
   pmet_HMR_9577 [cytosol] + 1.4172e-05 prot_P22694 [extracellular] → ADP [cytosol] + phosphoprotein [cytosol]
   Genes: PRKACB

260. (No173)
   5.291e-05 prot_O43781 [extracellular] + pmet_HMR_9577 [cytosol] → ADP [cytosol] + phosphoprotein [cytosol]
   Genes: DYRK3

261. (No174)
   pmet_HMR_9577 [cytosol] + 0.0010684 prot_Q5TCX8 [extracellular] → ADP [cytosol] + phosphoprotein [cytosol]
   Genes: MAP3K21

262. (No175)
   pmet_HMR_9577 [cytosol] + 1.7361 prot_Q5VT25 [extracellular] → ADP [cytosol] + phosphoprotein [cytosol]
   Genes: CDC42BPA

263. (No176)
   pmet_HMR_9577 [cytosol] + 2.8058e-05 prot_Q13557 [extracellular] → ADP [cytosol] + phosphoprotein [cytosol]
   Genes: CAMK2D

264. (No177)
   pmet_HMR_9577 [cytosol] + 0.020042 prot_Q9NYY3 [extracellular] → ADP [cytosol] + phosphoprotein [cytosol]
   Genes: PLK2

265. (No178)
   pmet_HMR_9577 [cytosol] + 1.7361 prot_Q86UE8 [extracellular] → ADP [cytosol] + phosphoprotein [cytosol]
   Genes: TLK2

266. (No179)
   pmet_HMR_9577 [cytosol] + 1.7361 prot_O14936 [extracellular] → ADP [cytosol] + phosphoprotein [cytosol]
   Genes: CASK

267. (No180)
   pmet_HMR_9577 [cytosol] + 1.7361 prot_P21675 [extracellular] → ADP [cytosol] + phosphoprotein [cytosol]
   Genes: TAF1

268. (No181)
   pmet_HMR_9577 [cytosol] + 2.8058e-05 prot_Q13555 [extracellular] → ADP [cytosol] + phosphoprotein [cytosol]
   Genes: CAMK2G

269. (No182)
   pmet_HMR_9577 [cytosol] + 1.7361 prot_Q13153 [extracellular] → ADP [cytosol] + phosphoprotein [cytosol]
   Genes: PAK1

270. (No183)
   pmet_HMR_9577 [cytosol] + 1.7361 prot_Q13315 [extracellular] → ADP [cytosol] + phosphoprotein [cytosol]
   Genes: ATM

271. (No184)
   pmet_HMR_9577 [cytosol] + 1.7361 prot_O14757 [extracellular] → ADP [cytosol] + phosphoprotein [cytosol]
   Genes: CHEK1

272. (No185)
   pmet_HMR_9577 [cytosol] + 1.7361 prot_Q9UL54 [extracellular] → ADP [cytosol] + phosphoprotein [cytosol]
   Genes: TAOK2

273. (No186)
   pmet_HMR_9577 [cytosol] + 1.7361 prot_Q9NRM7 [extracellular] → ADP [cytosol] + phosphoprotein [cytosol]
   Genes: LATS2

274. (No187)
   pmet_HMR_9577 [cytosol] + 1.7361 prot_Q9Y6M4 [extracellular] → ADP [cytosol] + phosphoprotein [cytosol]
   Genes: CSNK1G3

275. (No188)
   pmet_HMR_9577 [cytosol] + 1.7361 prot_Q8TDX7 [extracellular] → ADP [cytosol] + phosphoprotein [cytosol]
   Genes: NEK7

276. (No189)
   pmet_HMR_9577 [cytosol] + 1.7361 prot_Q8TAS1 [extracellular] → ADP [cytosol] + phosphoprotein [cytosol]
   Genes: UHMK1

277. (No190)
   pmet_HMR_9577 [cytosol] + 2.8058e-05 prot_Q16566 [extracellular] → ADP [cytosol] + phosphoprotein [cytosol]
   Genes: CAMK4

278. (No191)
   pmet_HMR_9577 [cytosol] + 2.8058e-05 prot_P17252 [extracellular] → ADP [cytosol] + phosphoprotein [cytosol]
   Genes: PRKCA

279. (No192)
   pmet_HMR_9577 [cytosol] + 1.7361 prot_Q38SD2 [extracellular] → ADP [cytosol] + phosphoprotein [cytosol]
   Genes: LRRK1

280. (No193)
   pmet_HMR_9577 [cytosol] + 1.7361 prot_Q9UKE5 [extracellular] → ADP [cytosol] + phosphoprotein [cytosol]
   Genes: TNIK

281. (No194)
   pmet_HMR_9577 [cytosol] + 0.00099206 prot_Q8IZL9 [extracellular] → ADP [cytosol] + phosphoprotein [cytosol]
   Genes: CDK20

282. (No195)
   pmet_HMR_9577 [cytosol] + 1.7361 prot_O60566 [extracellular] → ADP [cytosol] + phosphoprotein [cytosol]
   Genes: BUB1B

283. (No196)
   pmet_HMR_9577 [cytosol] + 1.7361 prot_Q96Q15 [extracellular] → ADP [cytosol] + phosphoprotein [cytosol]
   Genes: SMG1

284. (No197)
   5.291e-05 prot_Q13627 [extracellular] + pmet_HMR_9577 [cytosol] → ADP [cytosol] + phosphoprotein [cytosol]
   Genes: DYRK1A

285. (No198)
   pmet_HMR_9577 [cytosol] + 1.7361 prot_Q9BXM7 [extracellular] → ADP [cytosol] + phosphoprotein [cytosol]
   Genes: PINK1

286. (No199)
   pmet_HMR_9577 [cytosol] + 1.7361 prot_P11801 [extracellular] → ADP [cytosol] + phosphoprotein [cytosol]
   Genes: PSKH1

287. (No200)
   pmet_HMR_9577 [cytosol] + 1.7361 prot_O60229 [extracellular] → ADP [cytosol] + phosphoprotein [cytosol]
   Genes: KALRN

288. (No201)
   pmet_HMR_9577 [cytosol] + 2.8058e-05 prot_Q6P5Z2 [extracellular] → ADP [cytosol] + phosphoprotein [cytosol]
   Genes: PKN3

289. (No202)
   pmet_HMR_9577 [cytosol] + 1.7361 prot_Q7L7X3 [extracellular] → ADP [cytosol] + phosphoprotein [cytosol]
   Genes: TAOK1

290. (No203)
   pmet_HMR_9577 [cytosol] + 1.7361 prot_Q9Y2K2 [extracellular] → ADP [cytosol] + phosphoprotein [cytosol]
   Genes: SIK3

291. (No204)
   pmet_HMR_9577 [cytosol] + 1.7361 prot_Q86SG6 [extracellular] → ADP [cytosol] + phosphoprotein [cytosol]
   Genes: NEK8

292. (No205)
   pmet_HMR_9577 [cytosol] + 1.7361 prot_O75676 [extracellular] → ADP [cytosol] + phosphoprotein [cytosol]
   Genes: RPS6KA4

293. (No206)
   pmet_HMR_9577 [cytosol] + 1.7361 prot_P54646 [extracellular] → ADP [cytosol] + phosphoprotein [cytosol]
   Genes: PRKAA2

294. (No207)
   pmet_HMR_9577 [cytosol] + 1.7361 prot_Q96PN8 [extracellular] → ADP [cytosol] + phosphoprotein [cytosol]
   Genes: TSSK3

295. (No208)
   pmet_HMR_9577 [cytosol] + 1.7361 prot_P49137 [extracellular] → ADP [cytosol] + phosphoprotein [cytosol]
   Genes: MAPKAPK2

296. (No209)
   pmet_HMR_9577 [cytosol] + 1.7361 prot_Q86Z02 [extracellular] → ADP [cytosol] + phosphoprotein [cytosol]
   Genes: HIPK1

297. (No210)
   pmet_HMR_9577 [cytosol] + 1.7361 prot_Q9NRP7 [extracellular] → ADP [cytosol] + phosphoprotein [cytosol]
   Genes: STK36

298. (No211)
   pmet_HMR_9577 [cytosol] + 1.7361 prot_Q9H093 [extracellular] → ADP [cytosol] + phosphoprotein [cytosol]
   Genes: NUAK2

299. (No212)
   pmet_HMR_9577 [cytosol] + 2.8058e-05 prot_P41743 [extracellular] → ADP [cytosol] + phosphoprotein [cytosol]
   Genes: PRKCI

300. (No213)
   pmet_HMR_9577 [cytosol] + 1.7361 prot_Q9NRH2 [extracellular] → ADP [cytosol] + phosphoprotein [cytosol]
   Genes: SNRK

301. (No214)
   pmet_HMR_9577 [cytosol] + 5.0505e-06 prot_Q05655 [extracellular] → ADP [cytosol] + phosphoprotein [cytosol]
   Genes: PRKCD

302. (No215)
   pmet_HMR_9577 [cytosol] + 1.7361 prot_Q9UEE5 [extracellular] → ADP [cytosol] + phosphoprotein [cytosol]
   Genes: STK17A

303. (No216)
   pmet_HMR_9577 [cytosol] + 1.7361 prot_Q00535 [extracellular] → ADP [cytosol] + phosphoprotein [cytosol]
   Genes: CDK5

304. (No217)
   pmet_HMR_9577 [cytosol] + 2.8058e-05 prot_Q14296 [extracellular] → ADP [cytosol] + phosphoprotein [cytosol]
   Genes: FASTK

305. (No218)
   pmet_HMR_9577 [cytosol] + 5.0505e-06 prot_Q14680 [extracellular] → ADP [cytosol] + phosphoprotein [cytosol]
   Genes: MELK

306. (No219)
   pmet_HMR_9577 [cytosol] + 1.7361 prot_Q86UX6 [extracellular] → ADP [cytosol] + phosphoprotein [cytosol]
   Genes: STK32C

307. (No220)
   pmet_HMR_9577 [cytosol] + 1.7361 prot_Q13418 [extracellular] → ADP [cytosol] + phosphoprotein [cytosol]
   Genes: ILK

308. (No221)
   pmet_HMR_9577 [cytosol] + 5.0505e-06 prot_P30291 [extracellular] → ADP [cytosol] + phosphoprotein [cytosol]
   Genes: WEE1

309. (No222)
   pmet_HMR_9577 [cytosol] + 0.00028345 prot_Q13164 [extracellular] → ADP [cytosol] + phosphoprotein [cytosol]
   Genes: MAPK7

310. (No223)
   pmet_HMR_9577 [cytosol] + 0.020042 prot_P53350 [extracellular] → ADP [cytosol] + phosphoprotein [cytosol]
   Genes: PLK1

311. (No224)
   pmet_HMR_9577 [cytosol] + 0.00099206 prot_Q9NYV4 [extracellular] → ADP [cytosol] + phosphoprotein [cytosol]
   Genes: CDK12

312. (No225)
   pmet_HMR_9577 [cytosol] + 1.7361 prot_O43293 [extracellular] → ADP [cytosol] + phosphoprotein [cytosol]
   Genes: DAPK3

313. (No226)
   pmet_HMR_9577 [cytosol] + 1.7361 prot_Q96C45 [extracellular] → ADP [cytosol] + phosphoprotein [cytosol]
   Genes: ULK4

314. (No227)
   pmet_HMR_9577 [cytosol] + 1.7361 prot_Q12851 [extracellular] → ADP [cytosol] + phosphoprotein [cytosol]
   Genes: MAP4K2

315. (No228)
   0.003268 prot_Q96KB5 [extracellular] + pmet_HMR_9577 [cytosol] → ADP [cytosol] + phosphoprotein [cytosol]
   Genes: PBK

316. (No229)
   pmet_HMR_9577 [cytosol] + 2.1368e-06 prot_Q8NB16 [extracellular] → ADP [cytosol] + phosphoprotein [cytosol]
   Genes: MLKL

317. (No230)
   0.003268 prot_Q02750 [extracellular] + pmet_HMR_9577 [cytosol] → ADP [cytosol] + phosphoprotein [cytosol]
   Genes: MAP2K1

318. (No231)
   pmet_HMR_9577 [cytosol] + 1.7361 prot_Q9HCP0 [extracellular] → ADP [cytosol] + phosphoprotein [cytosol]
   Genes: CSNK1G1

319. (No232)
   pmet_HMR_9577 [cytosol] + 1.7361 prot_O43683 [extracellular] → ADP [cytosol] + phosphoprotein [cytosol]
   Genes: BUB1

320. (No233)
   pmet_HMR_9577 [cytosol] + 0.0010684 prot_Q9Y2U5 [extracellular] → ADP [cytosol] + phosphoprotein [cytosol]
   Genes: MAP3K2

321. (No234)
   pmet_HMR_9577 [cytosol] + 1.7361 prot_Q9H0K1 [extracellular] → ADP [cytosol] + phosphoprotein [cytosol]
   Genes: SIK2

322. (No235)
   pmet_HMR_9577 [cytosol] + 0.00099206 prot_P06493 [extracellular] → ADP [cytosol] + phosphoprotein [cytosol]
   Genes: CDK1

323. (No236)
   pmet_HMR_9577 [cytosol] + 1.7361 prot_Q8N568 [extracellular] → ADP [cytosol] + phosphoprotein [cytosol]
   Genes: DCLK2

324. (No237)
   pmet_HMR_9577 [cytosol] + 2.8058e-05 prot_Q02156 [extracellular] → ADP [cytosol] + phosphoprotein [cytosol]
   Genes: PRKCE

325. (No238)
   pmet_HMR_9577 [cytosol] + 1.7361 prot_Q9NZJ5 [extracellular] → ADP [cytosol] + phosphoprotein [cytosol]
   Genes: EIF2AK3

326. (No239)
   pmet_HMR_9577 [cytosol] + 1.7361 prot_Q96S44 [extracellular] → ADP [cytosol] + phosphoprotein [cytosol]
   Genes: TP53RK

327. (No240)
   pmet_HMR_9577 [cytosol] + 1.7361 prot_O95747 [extracellular] → ADP [cytosol] + phosphoprotein [cytosol]
   Genes: OXSR1

328. (No241)
   pmet_HMR_9577 [cytosol] + 0.0010684 prot_Q16584 [extracellular] → ADP [cytosol] + phosphoprotein [cytosol]
   Genes: MAP3K11

329. (No242)
   pmet_HMR_9577 [cytosol] + 0.020042 prot_Q9H4B4 [extracellular] → ADP [cytosol] + phosphoprotein [cytosol]
   Genes: PLK3

330. (No243)
   pmet_HMR_9577 [cytosol] + 1.7361 prot_Q13535 [extracellular] → ADP [cytosol] + phosphoprotein [cytosol]
   Genes: ATR

331. (No244)
   pmet_HMR_9577 [cytosol] + 1.7361 prot_Q9UBS0 [extracellular] → ADP [cytosol] + phosphoprotein [cytosol]
   Genes: RPS6KB2

332. (No245)
   5.291e-05 prot_P49760 [extracellular] + pmet_HMR_9577 [cytosol] → ADP [cytosol] + phosphoprotein [cytosol]
   Genes: CLK2

333. (No246)
   pmet_HMR_9577 [cytosol] + 1.7361 prot_O75385 [extracellular] → ADP [cytosol] + phosphoprotein [cytosol]
   Genes: ULK1

334. (No247)
   pmet_HMR_9577 [cytosol] + 1.7361 prot_P51812 [extracellular] → ADP [cytosol] + phosphoprotein [cytosol]
   Genes: RPS6KA3

335. (No248)
   pmet_HMR_9577 [cytosol] + 1.7361 prot_O75460 [extracellular] → ADP [cytosol] + phosphoprotein [cytosol]
   Genes: ERN1

336. (No249)
   pmet_HMR_9577 [cytosol] + 1.7361 prot_O14976 [extracellular] → ADP [cytosol] + phosphoprotein [cytosol]
   Genes: GAK

337. (No250)
   pmet_HMR_9577 [cytosol] + 1.7361 prot_Q96GD4 [extracellular] → ADP [cytosol] + phosphoprotein [cytosol]
   Genes: AURKB

338. (No251)
   5.291e-05 prot_P49761 [extracellular] + pmet_HMR_9577 [cytosol] → ADP [cytosol] + phosphoprotein [cytosol]
   Genes: CLK3

339. (No252)
   pmet_HMR_9577 [cytosol] + 1.7361 prot_Q13177 [extracellular] → ADP [cytosol] + phosphoprotein [cytosol]
   Genes: PAK2

340. (No253)
   pmet_HMR_9577 [cytosol] + 1.7361 prot_P53671 [extracellular] → ADP [cytosol] + phosphoprotein [cytosol]
   Genes: LIMK2

341. (No254)
   pmet_HMR_9577 [cytosol] + 2.8058e-05 prot_Q8IU85 [extracellular] → ADP [cytosol] + phosphoprotein [cytosol]
   Genes: CAMK1D

342. (No255)
   pmet_HMR_9577 [cytosol] + 1.7361 prot_P57078 [extracellular] → ADP [cytosol] + phosphoprotein [cytosol]
   Genes: RIPK4

343. (No256)
   pmet_HMR_9577 [cytosol] + 1.7361 prot_Q9UHD2 [extracellular] → ADP [cytosol] + phosphoprotein [cytosol]
   Genes: TBK1

344. (No257)
   pmet_HMR_9577 [cytosol] + 1.7361 prot_O96017 [extracellular] → ADP [cytosol] + phosphoprotein [cytosol]
   Genes: CHEK2

345. (No258)
   pmet_HMR_9577 [cytosol] + 1.7361 prot_P51817 [extracellular] → ADP [cytosol] + phosphoprotein [cytosol]
   Genes: PRKX

346. (No259)
   pmet_HMR_9577 [cytosol] + 1.7361 prot_P51617 [extracellular] → ADP [cytosol] + phosphoprotein [cytosol]
   Genes: IRAK1

347. (No260)
   pmet_HMR_9577 [cytosol] + 2.8058e-05 prot_Q15139 [extracellular] → ADP [cytosol] + phosphoprotein [cytosol]
   Genes: PRKD1

348. (No261)
   pmet_HMR_9577 [cytosol] + 0.00099206 prot_Q15131 [extracellular] → ADP [cytosol] + phosphoprotein [cytosol]
   Genes: CDK10

349. (No262)
   pmet_HMR_9577 [cytosol] + 0.00028345 prot_Q15759 [extracellular] → ADP [cytosol] + phosphoprotein [cytosol]
   Genes: MAPK11

350. (No263)
   pmet_HMR_9577 [cytosol] + 1.7361 prot_P11274 [extracellular] → ADP [cytosol] + phosphoprotein [cytosol]
   Genes: BCR

351. (No264)
   pmet_HMR_9577 [cytosol] + 0.00028345 prot_P53778 [extracellular] → ADP [cytosol] + phosphoprotein [cytosol]
   Genes: MAPK12

352. (No265)
   pmet_HMR_9577 [cytosol] + 2.1368e-06 prot_P31321 [extracellular] → ADP [cytosol] + phosphoprotein [cytosol]
   Genes: PRKAR1B

353. (No266)
   pmet_HMR_9577 [cytosol] + 1.7361 prot_Q5S007 [extracellular] → ADP [cytosol] + phosphoprotein [cytosol]
   Genes: LRRK2

354. (No267)
   pmet_HMR_9577 [cytosol] + 1.7361 prot_Q99570 [extracellular] → ADP [cytosol] + phosphoprotein [cytosol]
   Genes: PIK3R4

355. (No268)
   pmet_HMR_9577 [cytosol] + 1.7361 prot_P53355 [extracellular] → ADP [cytosol] + phosphoprotein [cytosol]
   Genes: DAPK1

356. (No269)
   pmet_HMR_9577 [cytosol] + 0.0010684 prot_Q99683 [extracellular] → ADP [cytosol] + phosphoprotein [cytosol]
   Genes: MAP3K5

357. (No270)
   pmet_HMR_9577 [cytosol] + 1.7361 prot_Q9NWZ3 [extracellular] → ADP [cytosol] + phosphoprotein [cytosol]
   Genes: IRAK4

358. (No271)
   pmet_HMR_9577 [cytosol] + 1.7361 prot_Q86V86 [extracellular] → ADP [cytosol] + phosphoprotein [cytosol]
   Genes: PIM3

359. (No272)
   pmet_HMR_9577 [cytosol] + 1.7361 prot_Q9UKI8 [extracellular] → ADP [cytosol] + phosphoprotein [cytosol]
   Genes: TLK1

360. (No273)
   pmet_HMR_9577 [cytosol] + 1.7361 prot_Q9UEW8 [extracellular] → ADP [cytosol] + phosphoprotein [cytosol]
   Genes: STK39

361. (No274)
   pmet_HMR_9577 [cytosol] + 1.7361 prot_Q9Y5S2 [extracellular] → ADP [cytosol] + phosphoprotein [cytosol]
   Genes: CDC42BPB

362. (No275)
   pmet_HMR_9577 [cytosol] + 0.0010684 prot_Q99759 [extracellular] → ADP [cytosol] + phosphoprotein [cytosol]
   Genes: MAP3K3

363. (No276)
   pmet_HMR_9577 [cytosol] + 2.8058e-05 prot_Q13873 [extracellular] → ADP [cytosol] + phosphoprotein [cytosol]
   Genes: BMPR2

364. (No277)
   pmet_HMR_9577 [cytosol] + 1.7361 prot_P49842 [extracellular] → ADP [cytosol] + phosphoprotein [cytosol]
   Genes: WHR1

365. (No278)
   pmet_HMR_9577 [cytosol] + 2.1368e-06 prot_P67870 [extracellular] → ADP [cytosol] + phosphoprotein [cytosol]
   Genes: CSNK2B

366. (No279)
   pmet_HMR_9577 [cytosol] + 1.7361 prot_Q9Y2H1 [extracellular] → ADP [cytosol] + phosphoprotein [cytosol]
   Genes: STK38L

367. (No280)
   pmet_HMR_9577 [cytosol] + 1.7361 prot_P49674 [extracellular] → ADP [cytosol] + phosphoprotein [cytosol]
   Genes: CSNK1E

368. (No281)
   pmet_HMR_9577 [cytosol] + 0.00099206 prot_P21127 [extracellular] → ADP [cytosol] + phosphoprotein [cytosol]
   Genes: CDK11B

369. (No282)
   pmet_HMR_9577 [cytosol] + 0.00099206 prot_Q00526 [extracellular] → ADP [cytosol] + phosphoprotein [cytosol]
   Genes: CDK3

370. (No283)
   pmet_HMR_9577 [cytosol] + 1.7361 prot_P78527 [extracellular] → ADP [cytosol] + phosphoprotein [cytosol]
   Genes: PRKDC

371. (No284)
   pmet_HMR_9577 [cytosol] + 2.8058e-05 prot_Q14164 [extracellular] → ADP [cytosol] + phosphoprotein [cytosol]
   Genes: IKBKE

372. (No51)
   1.0767e-06 prot_Q13202 [extracellular] + pmet_HMR_9578 [cytosol] → [protein] [cytosol] + Pi [cytosol]
   Genes: DUSP8

373. (No52)
   pmet_HMR_9578 [cytosol] + 1.634e-06 prot_P36873 [extracellular] → [protein] [cytosol] + Pi [cytosol]
   Genes: PPP1CC

374. (No53)
   1.0767e-06 prot_Q4G0W2 [extracellular] + pmet_HMR_9578 [cytosol] → [protein] [cytosol] + Pi [cytosol]
   Genes: DUSP28

375. (No54)
   pmet_HMR_9578 [cytosol] + 1.634e-06 prot_P62140 [extracellular] → [protein] [cytosol] + Pi [cytosol]
   Genes: PPP1CB

376. (No55)
   pmet_HMR_9578 [cytosol] + 1.634e-06 prot_Q96HS1 [extracellular] → [protein] [cytosol] + Pi [cytosol]
   Genes: PGAM5

Subsystem: Isolated